De Novo Triacylglycerol Biosynthesis TG(18:0/20:5(5Z,8Z,11Z,14Z,17Z)/22:6(4Z,7Z,10Z,13Z,16Z,19Z)) (SMP0074801, PW075817)

Organism: Bos taurus
Category: Metabolic

Description
A triglyceride (TG, triacylglycerol, TAG, or triacylglyceride) is an ester derived from glycerol and three fatty acids. Triglycerides are the main constituents of body fat in humans and other animals, as well as vegetable fat. They are also present in the blood to enable the bidirectional transference of adipose fat and blood glucose from the liver, and are a major component of human skin oils (Wikipedia). De novo biosynthesis of triglycerides is also known as the phosphatidic acid pathway, and it is mainly associated with the liver and adipose tissue. All membrane-localized enzymes are coloured dark green in the image. First, dihydroxyacetone phosphate (or glycerone phosphate) from glycolysis is used by the cytosolic enzyme glycerol-3-phosphate dehydrogenase [NAD(+)] to synthesize sn-glycerol 3-phosphate. Second, the mitochondrial outer membrane enzyme glycerol-3-phosphate acyltransferase esterifies an acyl-group to the sn-1 position of sn-glycerol 3-phosphate to form 1-acyl-sn-glycerol 3-phosphate (lysophosphatidic acid or LPA). The next three steps are localized to the endoplasmic reticulum membrane. The enzyme 1-acyl-sn-glycerol-3-phosphate acyltransferase converts LPA into phosphatidic acid (1,2-diacyl-sn-glycerol 3-phosphate) by esterifying an acyl-group to the sn-2 position of the glycerol backbone. Next, magnesium-dependent phosphatidate phosphatase catalyzes the conversion of phosphatidic acid into diacylglycerol. Last, the enzyme diacylglycerol O-acyltransferase synthesizes triacylglycerol from diacylglycerol and a fatty acyl-CoA.

Reactions and transport
1. NADH + Dihydroxyacetone phosphate + Hydrogen Ion => NAD + Glycerol 3-phosphate; enzyme: Glycerol-3-phosphate dehydrogenase [NAD(+)], cytoplasmic (GPD1)
2. Stearoyl-CoA + Glycerol 3-phosphate => Coenzyme A + LPA(18:0/0:0); enzyme: Dihydroxyacetone phosphate acyltransferase (GNPAT)
3. Transport: LPA(18:0/0:0) [Mitochondrial Outer Membrane] => LPA(18:0/0:0) [Endoplasmic Reticulum Membrane]
4. Eicosapentaenoyl-CoA + LPA(18:0/0:0) => Coenzyme A + PA(18:0/20:5(5Z,8Z,11Z,14Z,17Z)); enzyme: 1-acyl-sn-glycerol-3-phosphate acyltransferase alpha (AGPAT1)
5. Water + PA(18:0/20:5(5Z,8Z,11Z,14Z,17Z)) => DG(18:0/20:5(5Z,8Z,11Z,14Z,17Z)/0:0) + Phosphate; enzyme: Lipin 1 (LPIN1)
6. DG(18:0/20:5(5Z,8Z,11Z,14Z,17Z)/0:0) + Docosahexaenoyl-CoA => Coenzyme A + TG(18:0/20:5(5Z,8Z,11Z,14Z,17Z)/22:6(4Z,7Z,10Z,13Z,16Z,19Z)); enzyme: Diacylglycerol O-acyltransferase 1 (DGAT1)

Linked pathways
Glycolysis via Dihydroxyacetone phosphate

Proteins
Glycerol-3-phosphate dehydrogenase [NAD(+)], cytoplasmic (GPD1, Q5EA88); Dihydroxyacetone phosphate acyltransferase (GNPAT, A4IF87); Lipin 1 (LPIN1, E1BPE8); Diacylglycerol O-acyltransferase 1 (DGAT1, Q8MK44); 1-acyl-sn-glycerol-3-phosphate acyltransferase alpha (AGPAT1, Q95JH2)

Metabolites
Coenzyme A; DG(18:0/20:5(5Z,8Z,11Z,14Z,17Z)/0:0); Dihydroxyacetone phosphate; Docosahexaenoyl-CoA; Eicosapentaenoyl-CoA; Glycerol 3-phosphate; Hydrogen Ion; LPA(18:0/0:0); NAD; NADH; PA(18:0/20:5(5Z,8Z,11Z,14Z,17Z)); Phosphate; Stearoyl-CoA; TG(18:0/20:5(5Z,8Z,11Z,14Z,17Z)/22:6(4Z,7Z,10Z,13Z,16Z,19Z)); Water